One subsystem of Lactococcus_lactis_subsp._lactis_Il1403_SEED_model (yw595/SEED), a genome-scale metabolic model of Lactococcus lactis subsp. lactis Il1403: 8 reactions and 7 genes.
The model file names no subsystems; reactions are grouped by the subsystem or pathway that their identifiers have in BiGG, VMH, KEGG or MetaCyc, so a group may be only a fragment of its pathway.

1. 5-Amino-2-oxopentanoate:2-oxoglutarate aminotransferase, EC 2.6.1.9
   2-Oxoglutarate + L-histidinol-phosphate <=> L-Glutamate + imidazole acetol-phosphate  (cytosol)
   Genes: peg.1241

2. 1-(5-Phospho-D-ribosyl)-ATP:pyrophosphate phosphoribosyl-transferase, EC 2.4.2.17
   ATP + PRPP => PPi + Phosphoribosyl-ATP  (cytosol)
   Genes: peg.1243

3. Phosphoribosyl-ATP pyrophosphohydrolase, EC 3.6.1.31
   H2O + Phosphoribosyl-ATP => PPi + Phosphoribosyl-AMP  (cytosol)
   Genes: peg.1250

4. 1-(5-phospho-D-ribosyl)-AMP 1,6-hydrolase, EC 3.5.4.19
   H2O + Phosphoribosyl-AMP <=> phosphoribosylformiminoaicar-phosphate  (cytosol)
   Genes: peg.1250

5. N-(5'-Phospho-D-ribosylformimino)-5-amino-1-, EC 5.3.1.16
   phosphoribosylformiminoaicar-phosphate <=> phosphoribulosylformimino-AICAR-phosphate  (cytosol)
   Genes: peg.1248

6. Imidazole-glycerol-3-phosphate synthase, EC 2.4.2.-, 4.1.3.-, 4.3.2.10
   L-Glutamine + phosphoribulosylformimino-AICAR-phosphate => L-Glutamate + H+ + D-erythro-imidazol-glycerol-phosphate + AICAR  (cytosol)
   Genes: peg.1247

7. D-erythro-1-(Imidazol-4-yl)glycerol 3-phosphate hydro-lyase, EC 4.2.1.19
   D-erythro-imidazol-glycerol-phosphate => H2O + imidazole acetol-phosphate  (cytosol)
   Genes: peg.1245

8. L-Histidinol-phosphate phosphohydrolase, EC 3.1.3.15
   H2O + L-histidinol-phosphate => Phosphate + H+ + L-Histidinol  (cytosol)
   Genes: peg.1251

Subsystem: Histidine metabolism